One subsystem of Path2Models BMID000000142266, a genome-scale metabolic model of Halothece sp. (strain PCC 7418): 16 reactions and 18 genes.
The model assigns no subsystems; reactions are grouped by the KEGG pathway of their KEGG reaction, so a group may be only a fragment of its pathway. Arrows are two-way because the pipeline did not curate directions.

1. isocitrate hydro-lyase (cis-aconitate-forming), EC 4.2.1.3
   H2O + cis-aconitate(3-) <=> isocitrate(3-)  (intracellular)
   Genes: PCC7418_3428
   KEGG R01900

2. citrate hydro-lyase (cis-aconitate-forming), EC 4.2.1.3, 4.2.1.4
   H2O + cis-aconitate(3-) <=> citrate  (intracellular)
   Genes: PCC7418_3428
   KEGG R01325

3. acetyl-CoA:oxaloacetate C-acetyltransferase (thioester-hydrolysing), EC 2.3.3.1, 2.3.3.3, 4.1.3.7
   H2O + acetyl-CoA(4-) + oxaloacetate <=> H(+) + CoA + citrate  (intracellular)
   Genes: PCC7418_1688
   KEGG R00351

4. L-Glutamate:ammonia ligase (ADP-forming), EC 6.3.1.2
   H(+) + L-glutamine zwitterion + ADP + phosphate <=> NH4(+) + ATP + L-glutamate  (intracellular)
   Genes: PCC7418_0399 or PCC7418_2491 or PCC7418_3032
   KEGG R00253

5. Formamide amidohydrolase, EC 3.5.1.49
   formamide + H2O <=> NH4(+) + formate  (intracellular)
   Genes: PCC7418_1625
   KEGG R00524

6. glycine synthase, EC 1.4.4.2, 1.8.1.4, 2.1.2.10
   glycine + (6S)-5,6,7,8-tetrahydrofolate + NAD(+) <=> NADH(2-) + CO(2) + NH4(+) + (6R)-5,10-methylenetetrahydrofolate  (intracellular)
   Genes: PCC7418_1379 or PCC7418_0371
   KEGG R01221

7. 5,10-Methylenetetrahydrofolate:glycine hydroxymethyltransferase, EC 2.1.2.1
   (6R)-5,10-methylenetetrahydrofolate + H2O + glycine <=> L-serine + (6S)-5,6,7,8-tetrahydrofolate  (intracellular)
   Genes: PCC7418_1525 or PCC7418_0371
   KEGG R00945

8. L-Serine:glyoxylate aminotransferase, EC 2.6.1.45
   L-serine + glyoxylate <=> glycine + 3-hydroxypyruvate  (intracellular)
   Genes: PCC7418_1525
   KEGG R00588

9. Glycolate:NAD+ oxidoreductase, EC 1.1.1.26, 1.1.1.29, 1.1.1.79
   H(+) + NADH(2-) + glyoxylate <=> glycolate + NAD(+)  (intracellular)
   Genes: PCC7418_3760 or PCC7418_3761
   KEGG R00717

10. Glycolate:oxygen 2-oxidoreductase, EC 1.1.3.-, 1.1.3.15
   hydrogen peroxide + glyoxylate <=> glycolate + dioxygen  (intracellular)
   Genes: PCC7418_3760 or PCC7418_3761
   KEGG R00475

11. 2-Phosphoglycolate phosphohydrolase, EC 3.1.3.18
   H2O + 2-phosphonatoglycolate(3-) <=> glycolate + phosphate  (intracellular)
   Genes: PCC7418_0441 or PCC7418_2061
   KEGG R01334

12. glycolate:NADP+ oxidoreductase, EC 1.1.1.26, 1.1.1.79
   H(+) + NADPH + glyoxylate <=> glycolate + NADP(+)  (intracellular)
   Genes: PCC7418_3760 or PCC7418_3761
   KEGG R00465

13. glycolate:acceptor 2-oxidoreductase, EC 1.1.99.14
   AH2 + glyoxylate <=> glycolate + an oxidized electron acceptor  (intracellular)
   Genes: PCC7418_3760 or PCC7418_3761
   KEGG R00476

14. D-Ribulose 1,5-bisphosphate oxygenase, EC 4.1.1.-, 4.1.1.39
   2 H(+) + 3-phospho-D-glycerate + 2-phosphonatoglycolate(3-) <=> D-ribulose 1,5-bisphosphate(4-) + dioxygen  (intracellular)
   Genes: PCC7418_3537 or PCC7418_3539 or PCC7418_1061
   KEGG R03140

15. ATP:(R)-glycerate 3-phosphotransferase, EC 2.7.1.31
   H(+) + 3-phospho-D-glycerate + ADP <=> D-glycerate + ATP  (intracellular)
   Genes: PCC7418_1084
   KEGG R01514

16. 4-hydroxy-2-oxoglutarate glyoxylate-lyase (pyruvate-forming), EC 4.1.1.3, 4.1.2.14, 4.1.3.16
   pyruvate + glyoxylate <=> 4-hydroxy-2-oxoglutarate(2-)  (intracellular)
   Genes: PCC7418_2627
   KEGG R00470

Genes: PCC7418_3428, PCC7418_1688, PCC7418_0399, PCC7418_2491, PCC7418_3032, PCC7418_1084, PCC7418_1525, PCC7418_0371, PCC7418_2627, PCC7418_1625, PCC7418_3760, PCC7418_3761, PCC7418_3537, PCC7418_3539, PCC7418_1061, PCC7418_0441, PCC7418_2061, PCC7418_1379

Subsystem: Glyoxylate and dicarboxylate metabolism